One subsystem of SRR9220259.asm1 (Gibbons-Lab/2021_microbiome_course_data), a genome-scale metabolic model of an organism or community that the file does not name: 17 reactions and 30 genes.
The model file names no subsystems; reactions are grouped by the subsystem or pathway that their identifiers have in BiGG, VMH, KEGG or MetaCyc, so a group may be only a fragment of its pathway.

1. 4-hydroxy-L-threonine aldolase
   4-Hydroxy-L-threonine <-> Glycolaldehyde + Glycine  (cytosol)
   Genes: k141_190_6

2. Glycine hydroxymethyltransferase, reversible, EC 2.1.2.1
   L-Serine + 5,6,7,8-Tetrahydrofolate <-> Glycine + H2O + 5,10-Methylenetetrahydrofolate  (cytosol)
   Genes: k141_195_83 or k141_232_32

3. Glycine C-acetyltransferase, EC 2.3.1.29, 2.3.1.37
   Acetyl-CoA + Glycine <-> L-2-Amino-3-oxobutanoate + Coenzyme A  (cytosol)
   Genes: k141_256_46

4. (S)-alpha-hydroxyglutarate dehydrogenase, EC 1.1.1.272, 1.1.1.399
   (S)-2-Hydroxyglutarate + Nicotinamide adenine dinucleotide <-> 2-Oxoglutarate + H+ + Nicotinamide adenine dinucleotide - reduced  (cytosol)
   Genes: k141_75_14

5. D-serine dehydrogenase
   Nicotinamide adenine dinucleotide phosphate + D-Serine <-> 2-Aminomalonate semialdehyde + H+ + Nicotinamide adenine dinucleotide phosphate - reduced  (cytosol)
   Genes: k141_132_36

6. L-serine dehydrogenase, EC 1.1.1.276
   Nicotinamide adenine dinucleotide phosphate + L-Serine <-> 2-Aminomalonate semialdehyde + H+ + Nicotinamide adenine dinucleotide phosphate - reduced  (cytosol)
   Genes: k141_132_36

7. Glycerate kinase, EC 2.7.1.165, 2.7.1.31
   ATP + (R)-Glycerate -> D-Glycerate 2-phosphate + ADP + H+  (cytosol)
   Genes: k141_200_1 or k141_43_123 or k141_80_26

8. Homoserine dehydrogenase  NADH   irreversible, EC 1.1.1.3
   L-Aspartate 4-semialdehyde + H+ + Nicotinamide adenine dinucleotide - reduced -> L-Homoserine + Nicotinamide adenine dinucleotide  (cytosol)
   Genes: k141_7_44

9. Phosphoglycerate dehydrogenase, EC 1.1.1.95
   3-Phospho-D-glycerate + Nicotinamide adenine dinucleotide -> 3-Phosphohydroxypyruvate + H+ + Nicotinamide adenine dinucleotide - reduced  (cytosol)
   Genes: k141_220_62 or k141_75_14 or k141_97_17 or (k141_41_9 and k141_75_14)

10. Phosphoserine transaminase, EC 2.6.1.52
   3-Phosphohydroxypyruvate + L-Glutamate -> 2-Oxoglutarate + O-Phospho-L-serine  (cytosol)
   Genes: k141_36_2

11. Phosphoserine phosphatase (L-serine), EC 3.1.3.3
   H2O + O-Phospho-L-serine -> Phosphate + L-Serine  (cytosol)
   Genes: k141_113_24 or k141_124_56

12. L-serine deaminase, EC 4.3.1.15, 4.3.1.17, 4.3.1.19
   L-Serine -> Ammonium + Pyruvate  (cytosol)
   Genes: k141_214_2 or k141_220_79 or k141_41_121 or k141_78_8 or k141_80_17 or k141_80_22 or (k141_220_79 and k141_41_121)

13. Phospho-L-serine phosphatase (periplasmic), EC 3.1.3.3
   H2O + O-Phospho-L-serine -> Phosphate + L-Serine  (periplasm)
   Genes: k141_197_35 or k141_57_17

14. Sarcosine oxidase, EC 1.5.3.1
   H2O + O2 + Sarcosine -> Formaldehyde + Glycine + Hydrogen peroxide  (cytosol)
   Genes: k141_174_21 or k141_195_86

15. D-serine deaminase, EC 4.3.1.18
   D-Serine -> Ammonium + Pyruvate  (cytosol)
   Genes: k141_114_10 or k141_41_121

16. S-2-hydroxyglutarate oxidase
   (S)-2-Hydroxyglutarate + O2 -> 2-Oxoglutarate + Hydrogen peroxide  (cytosol)
   Genes: k141_43_3

17. L-threonine dehydrogenase, EC 1.1.1.103
   Nicotinamide adenine dinucleotide + L-Threonine -> L-2-Amino-3-oxobutanoate + H+ + Nicotinamide adenine dinucleotide - reduced  (cytosol)
   Genes: k141_192_11 or k141_256_47

Genes: k141_190_6, k141_75_14, k141_132_36, k141_195_83, k141_232_32, k141_256_46, k141_200_1, k141_43_123, k141_80_26, k141_7_44, k141_220_62, k141_97_17, k141_41_9, k141_36_2, k141_113_24, k141_124_56, k141_197_35, k141_57_17, k141_174_21, k141_195_86, k141_114_10, k141_41_121, k141_214_2, k141_220_79, k141_78_8, k141_80_17, k141_80_22, k141_43_3, k141_192_11, k141_256_47

Subsystem: Glycine and Serine Metabolism